# Metabolic pathways - Ottowia testudinis (part 6 of 7)
KEGG pathway otd01100
Organism: Ottowia testudinis (Prokaryotes > Bacteria > Betaproteobacteria > Ottowia)
Projected from a reference pathway through KEGG orthologs, so not all of it need apply to this organism.

Further reactions:
- D-Alanine <=> D-Alanyl-D-alanine. ATP + 2 D-Alanine <=> ADP + Orthophosphate + D-Alanyl-D-alanine (R01150, EC 6.3.2.4). Catalysed by D-alanine-D-alanine ligase: J1M35_17755.
- Pyruvate <=> D-Alanine. D-Amino acid + Pyruvate <=> 2-Oxo acid + D-Alanine (R01344, EC 2.6.1.21). Catalysed by D-alanine transaminase: J1M35_19730.
- Pyruvate <=> Mercaptopyruvate. Mercaptopyruvate + Thioredoxin <=> Hydrogen sulfide + Pyruvate + Thioredoxin disulfide (R03105, EC 2.8.1.2). Catalysed by thiosulfate/3-mercaptopyruvate sulfurtransferase: J1M35_01620, J1M35_14300.
- L-Cysteine + [Enzyme]-cysteine <=> [Enzyme]-S-sulfanylcysteine. [Enzyme]-cysteine + L-Cysteine <=> [Enzyme]-S-sulfanylcysteine + L-Alanine (R07460, EC 2.8.1.7). Catalysed by cysteine desulfurase: J1M35_15340.
- Phosphoenolpyruvate <=> Pyruvate. Nucleoside triphosphate + Pyruvate <=> NDP + Phosphoenolpyruvate (R02320, EC 2.7.1.40). Catalysed by pyruvate kinase: pyk.
- 2-Oxoglutarate <=> Succinyl-CoA. 2-Oxoglutarate + CoA + NAD+ <=> Succinyl-CoA + CO2 + NADH + H+ (R08549, EC 1.2.1.105). Catalysed by 2-oxoglutarate dehydrogenase E1 component: J1M35_15275; dihydrolipoyl dehydrogenase: lpdA; 2-oxoglutarate dehydrogenase E2 component (dihydrolipoamide succinyltransferase): odhB.
- D-Glutamate <=> D-Glutamine. D-Glutamine + H2O <=> D-Glutamate + Ammonia (R01579, EC 3.5.1.38). Catalysed by glutamin-(asparagin-)ase: J1M35_06600.
- 4-Hydroxybutanoic acid <=> Succinate semialdehyde. 4-Hydroxybutanoic acid + NAD+ <=> Succinate semialdehyde + NADH + H+ (R01644, EC 1.1.1.61). Catalysed by 4-hydroxybutyrate dehydrogenase: J1M35_09920.
- 2-Hydroxy-6-oxoocta-2,4,7-trienoate <=> 3-Vinylcatechol. 3-Vinylcatechol + Oxygen <=> 2-Hydroxy-6-oxoocta-2,4,7-trienoate (R05404, EC 1.13.11.2). Catalysed by catechol 2,3-dioxygenase: J1M35_00070.
- 2-Methylpropanoyl-CoA <=> 2-Methylprop-2-enoyl-CoA. 2-Methylpropanoyl-CoA + Acceptor <=> 2-Methylprop-2-enoyl-CoA + Reduced acceptor (R02661, EC 1.3.8.1, 1.3.8.7). Catalysed by butyryl-CoA dehydrogenase: J1M35_20355; acyl-CoA dehydrogenase: J1M35_14230, J1M35_19030.
- 2-Methylprop-2-enoyl-CoA <=> (S)-3-Hydroxyisobutyryl-CoA. 2-Methylprop-2-enoyl-CoA + H2O <=> (S)-3-Hydroxyisobutyryl-CoA (R04224, EC 4.2.1.17). Catalysed by enoyl-CoA hydratase: J1M35_04395; 3-hydroxyacyl-CoA dehydrogenase / enoyl-CoA hydratase / 3-hydroxybutyryl-CoA epimerase: J1M35_18975.
- (S)-Methylmalonate semialdehyde <=> Propanoyl-CoA. (S)-Methylmalonate semialdehyde + CoA + NAD+ <=> Propanoyl-CoA + CO2 + NADH + H+ (R00935, EC 1.2.1.27). Catalysed by malonate-semialdehyde dehydrogenase (acetylating) / methylmalonate-semialdehyde dehydrogenase: J1M35_01395.
- (S)-Methylmalonate semialdehyde <=> Methylmalonate. (S)-Methylmalonate semialdehyde + NAD+ + H2O <=> Methylmalonate + NADH + H+ (R03869, EC 1.2.1.3). Catalysed by aldehyde dehydrogenase (NAD+): J1M35_13685.
- (S)-Methylmalonate semialdehyde <=> L-3-Aminoisobutanoate. L-Alanine + (S)-Methylmalonate semialdehyde <=> Pyruvate + L-3-Aminoisobutanoate (R04187, EC 2.6.1.18). Catalysed by beta-alanine--pyruvate transaminase: J1M35_01410.
- D-Phenylalanine <=> Phenylpyruvate. D-Phenylalanine + H2O + Quinone <=> Phenylpyruvate + Ammonia + Hydroquinone (R01374, EC 1.4.5.1). Catalysed by D-amino-acid dehydrogenase: J1M35_01385, J1M35_05860.
- Phenylpyruvate <=> 2-Hydroxyphenylacetate. Phenylpyruvate + Oxygen <=> 2-Hydroxyphenylacetate + CO2 (R01372, EC 1.13.11.27). Catalysed by 4-hydroxyphenylpyruvate dioxygenase: hppD.
- D-Phenylalanine <=> Phenylpyruvate. D-Phenylalanine + 2-Oxoglutarate <=> Phenylpyruvate + D-Glutamate (R01582, EC 2.6.1.21). Catalysed by D-alanine transaminase: J1M35_19730.
- 3-Fumarylpyruvate <=> Fumarate + Pyruvate. 3-Fumarylpyruvate + H2O <=> Fumarate + Pyruvate (R01085, EC 3.7.1.20). Catalysed by fumarylpyruvate hydrolase: J1M35_19080.
- L-Phenylalanine <=> N-Acetyl-L-phenylalanine. Acetyl-CoA + L-Phenylalanine <=> CoA + N-Acetyl-L-phenylalanine (R00693, EC 2.3.1.53). Catalysed by L-phenylalanine/L-methionine N-acetyltransferase: J1M35_08730.
- Itaconate <=> Itaconyl-CoA. ATP + Itaconate + CoA <=> ADP + Orthophosphate + Itaconyl-CoA (R02404, EC 6.2.1.5). Catalysed by succinyl-CoA synthetase alpha subunit: sucD; succinyl-CoA synthetase beta subunit: sucC.
- GTP <=> Guanosine 3'-diphosphate 5'-triphosphate. ATP + GTP <=> AMP + Guanosine 3'-diphosphate 5'-triphosphate (R00429, EC 2.7.6.5). Catalysed by GTP pyrophosphokinase: J1M35_16515; GTP diphosphokinase / guanosine-3',5'-bis(diphosphate) 3'-diphosphatase: J1M35_08365.
- Guanosine 3'-diphosphate 5'-triphosphate <=> Guanosine 3',5'-bis(diphosphate). Guanosine 3'-diphosphate 5'-triphosphate + H2O <=> Guanosine 3',5'-bis(diphosphate) + Orthophosphate (R03409, EC 3.6.1.11, 3.6.1.40). Catalysed by exopolyphosphatase / guanosine-5'-triphosphate,3'-diphosphate pyrophosphatase: ppx (J1M35_16185).
- Guanosine 3',5'-bis(diphosphate) <=> GDP. Guanosine 3',5'-bis(diphosphate) + H2O <=> GDP + Diphosphate (R00336, EC 3.1.7.2). Catalysed by GTP diphosphokinase / guanosine-3',5'-bis(diphosphate) 3'-diphosphatase: J1M35_08365.
- GDP <=> GTP. GTP + Pyruvate <=> GDP + Phosphoenolpyruvate (R00430, EC 2.7.1.40). Catalysed by pyruvate kinase: pyk.
- GTP <=> 3',5'-Cyclic GMP. GTP <=> 3',5'-Cyclic GMP + Diphosphate (R00434, EC 4.6.1.1). Catalysed by adenylate cyclase: J1M35_01220.
- Xanthosine 5'-phosphate <=> Xanthosine. Xanthosine 5'-phosphate + H2O <=> Xanthosine + Orthophosphate (R02719, EC 3.1.3.5). Catalysed by 5'-nucleotidase: J1M35_16460; 5'/3'-nucleotidase: surE; 5'-nucleotidase / UDP-sugar diphosphatase: J1M35_07575.
- Xanthosine <=> Xanthine. Xanthosine + Orthophosphate <=> Xanthine + alpha-D-Ribose 1-phosphate (R02297, EC 2.4.2.1). Catalysed by purine/pyrimidine-nucleoside phosphorylase: J1M35_07735.
- dGTP <=> dGMP. dGTP + H2O <=> dGMP + Diphosphate (R01855, EC 3.6.1.-). Catalysed by XTP/dITP diphosphohydrolase: rdgB (J1M35_13090).
- dGTP <=> Deoxyguanosine. dGTP + H2O <=> Deoxyguanosine + Triphosphate (R01856, EC 3.1.5.1). Catalysed by dGTPase: J1M35_17080.
- Deoxyguanosine <=> dGMP. dGMP + H2O <=> Deoxyguanosine + Orthophosphate (R01968, EC 3.1.3.5). Catalysed by 5'-nucleotidase: J1M35_16460; 5'/3'-nucleotidase: surE; 5'-nucleotidase / UDP-sugar diphosphatase: J1M35_07575.
- Dihydrofolate <=> Folate. Dihydrofolate + NAD+ <=> Folate + NADH + H+ (R02235, EC 1.5.1.3). Catalysed by dihydrofolate reductase: J1M35_08660.
- Folate <=> Tetrahydrofolate. Tetrahydrofolate + 2 NAD+ <=> Folate + 2 NADH + 2 H+ (R00937, EC 1.5.1.3). Catalysed by dihydrofolate reductase: J1M35_08660.
- Tetrahydrofolate <=> 10-Formyltetrahydrofolate. 10-Formyltetrahydrofolate + H2O <=> Formate + Tetrahydrofolate (R00944, EC 3.5.1.10). Catalysed by formyltetrahydrofolate deformylase: purU (J1M35_19325).
- Folinic acid <=> 5,10-Methenyltetrahydrofolate. ATP + Folinic acid + H+ <=> ADP + Orthophosphate + 5,10-Methenyltetrahydrofolate (R02301, EC 6.3.3.2). Catalysed by 5-formyltetrahydrofolate cyclo-ligase: J1M35_17550.
- Tetrahydrofolate <=> 10-Formyltetrahydrofolate. L-Methionyl-tRNA + 10-Formyltetrahydrofolate <=> Tetrahydrofolate + N-Formylmethionyl-tRNA (R03940, EC 2.1.2.9). Catalysed by methionyl-tRNA formyltransferase: J1M35_01485.
- Tetrahydrofolate <=> 5,10-Methenyltetrahydrofolate. 5'-Phosphoribosylglycinamide + 5,10-Methenyltetrahydrofolate + H2O <=> 5'-Phosphoribosyl-N-formylglycinamide + Tetrahydrofolate (R04326, EC 2.1.2.2). Catalysed by phosphoribosylglycinamide formyltransferase 1: J1M35_06180.
- Folate <=> Tetrahydrofolate. Tetrahydrofolate + 2 NADP+ <=> Folate + 2 NADPH + 2 H+ (R00940, EC 1.5.1.3). Catalysed by dihydrofolate reductase: J1M35_08660.
- Dihydrofolate <=> Folate. Dihydrofolate + NADP+ <=> Folate + NADPH + H+ (R02236, EC 1.5.1.3). Catalysed by dihydrofolate reductase: J1M35_08660.
- L-Methionine <=> Methanethiol. O-Acetyl-L-homoserine + Methanethiol <=> L-Methionine + Acetate (R00651, EC 2.5.1.49). Catalysed by O-acetylhomoserine (thiol)-lyase: J1M35_06910, J1M35_11500.
- Thiosulfate <=> Sulfite. Thiosulfate + Cyanide ion <=> Sulfite + Thiocyanate (R01931, EC 2.8.1.1). Catalysed by thiosulfate/3-mercaptopyruvate sulfurtransferase: J1M35_01620, J1M35_14300.
- Sulfate <=> Adenylyl sulfate. ADP + Sulfate <=> Orthophosphate + Adenylyl sulfate (R00530, EC 2.7.7.5). Catalysed by sulfate adenylyltransferase (ADP) / ATP adenylyltransferase: J1M35_13205.
- Adenylyl sulfate <=> P1,P4-Bis(5'-adenosyl)tetraphosphate. Adenylyl sulfate + ATP <=> Sulfate + P1,P4-Bis(5'-adenosyl)tetraphosphate (R01618, EC 2.7.7.53). Catalysed by sulfate adenylyltransferase (ADP) / ATP adenylyltransferase: J1M35_13205.
- P1,P4-Bis(5'-adenosyl)tetraphosphate <=> ADP. P1,P4-Bis(5'-adenosyl)tetraphosphate + H2O <=> 2 ADP (R00125, EC 3.6.1.41). Catalysed by bis(5'-nucleosyl)-tetraphosphatase (symmetrical): J1M35_04260.
- AMP <=> Adenine. AMP + H2O <=> Adenine + D-Ribose 5-phosphate (R00182, EC 3.2.2.4). Catalysed by AMP nucleosidase: J1M35_18960.
- AMP <=> Adenosine. ATP + Adenosine <=> ADP + AMP (R00185, EC 2.7.1.20). Catalysed by adenosine kinase: J1M35_17275.
- Adenosine <=> Adenine. Adenosine + Orthophosphate <=> Adenine + alpha-D-Ribose 1-phosphate (R01561, EC 2.4.2.1). Catalysed by purine-nucleoside/S-methyl-5'-thioadenosine phosphorylase / adenosine deaminase: pgeF; purine/pyrimidine-nucleoside phosphorylase: J1M35_07735.
- AMP <=> Adenine. AMP + Diphosphate <=> Adenine + 5-Phospho-alpha-D-ribose 1-diphosphate (R00190, EC 2.4.2.7). Catalysed by adenine phosphoribosyltransferase: J1M35_20475.
- P1,P4-Bis(5'-adenosyl)tetraphosphate <=> ADP. ADP + ATP <=> Orthophosphate + P1,P4-Bis(5'-adenosyl)tetraphosphate (R00126, EC 2.7.7.53). Catalysed by sulfate adenylyltransferase (ADP) / ATP adenylyltransferase: J1M35_13205.
- ATP <=> 3',5'-Cyclic AMP. ATP <=> 3',5'-Cyclic AMP + Diphosphate (R00089, EC 4.6.1.1). Catalysed by adenylate cyclase: J1M35_01220.
- 3',5'-Cyclic AMP <=> AMP. 3',5'-Cyclic AMP + H2O <=> AMP (R00191, EC 3.1.4.53). Catalysed by 3',5'-cyclic-AMP phosphodiesterase: J1M35_06355.
- dATP <=> dADP. dATP + Pyruvate <=> dADP + Phosphoenolpyruvate (R01138, EC 2.7.1.40). Catalysed by pyruvate kinase: pyk.
- dADP <=> dAMP. ATP + dAMP <=> ADP + dADP (R01547, EC 2.7.4.3). Catalysed by adenylate kinase: adk.
- dAMP <=> Deoxyadenosine. dAMP + H2O <=> Deoxyadenosine + Orthophosphate (R02088, EC 3.1.3.5). Catalysed by 5'-nucleotidase: J1M35_16460; 5'/3'-nucleotidase: surE; 5'-nucleotidase / UDP-sugar diphosphatase: J1M35_07575.
- Cob(I)yrinate a,c diamide <=> Adenosyl cobyrinate a,c diamide. Cob(I)yrinate a,c diamide + ATP <=> Adenosyl cobyrinate a,c diamide + Triphosphate (R05220, EC 2.5.1.17). Catalysed by cob(I)alamin adenosyltransferase: J1M35_00295; cob(I)alamin adenosyltransferase: cobO.
- 1-(5'-Phosphoribosyl)-5-amino-4-imidazolecarboxamide <=> 5-Amino-4-imidazolecarboxyamide. 1-(5'-Phosphoribosyl)-5-amino-4-imidazolecarboxamide + Diphosphate <=> 5-Amino-4-imidazolecarboxyamide + 5-Phospho-alpha-D-ribose 1-diphosphate (R04378, EC 2.4.2.7). Catalysed by adenine phosphoribosyltransferase: J1M35_20475.
- Hypoxanthine <=> Adenine. Adenine + H2O <=> Hypoxanthine + Ammonia (R01244, EC 3.5.4.2). Catalysed by adenine deaminase: J1M35_04330.
- IMP <=> GMP. IMP + Ammonia + NADP+ <=> GMP + NADPH + H+ (R01134, EC 1.7.1.7). Catalysed by GMP reductase: J1M35_07560.
- Dimethylallyl diphosphate <=> tRNA containing 6-isopentenyladenosine. Dimethylallyl diphosphate + tRNA adenine <=> Diphosphate + tRNA containing 6-isopentenyladenosine (R01122, EC 2.5.1.75). Catalysed by tRNA dimethylallyltransferase: miaA (J1M35_08800).
- 3-Methyl-2-oxobutanoic acid <=> L-Valine. L-Valine + Pyruvate <=> 3-Methyl-2-oxobutanoic acid + L-Alanine (R01215, EC 2.6.1.66). Catalysed by alanine-synthesizing transaminase: J1M35_12695.
- D-Fructose <=> D-Fructose 6-phosphate. ATP + D-Fructose <=> ADP + D-Fructose 6-phosphate (R00760, EC 2.7.1.4). Catalysed by fructokinase: J1M35_09240.
- D-Fructose 1-phosphate <=> Glycerone phosphate. D-Fructose 1-phosphate <=> Glycerone phosphate + D-Glyceraldehyde (R02568, EC 4.1.2.13). Catalysed by fructose-bisphosphate aldolase, class II: J1M35_01555.
- D-Mannose <=> D-Mannose 6-phosphate. Protein N(pi)-phospho-L-histidine + D-Mannose <=> Protein histidine + D-Mannose 6-phosphate (R02630, EC 2.7.1.191). Catalysed by mannose PTS system EIIA component: J1M35_19815.
- CTP <=> CMP. CTP + H2O <=> CMP + Diphosphate (R00515, EC 3.6.1.-). Catalysed by nucleoside triphosphate pyrophosphatase: maf (J1M35_07315).
- CMP <=> Cytidine. CMP + H2O <=> Cytidine + Orthophosphate (R00511, EC 3.1.3.5). Catalysed by 5'-nucleotidase: J1M35_16460; 5'/3'-nucleotidase: surE; 5'-nucleotidase / UDP-sugar diphosphatase: J1M35_07575.
- Cytidine <=> Cytosine. Cytidine + Orthophosphate <=> Cytosine + alpha-D-Ribose 1-phosphate (R02296, EC 2.4.2.2). Catalysed by purine/pyrimidine-nucleoside phosphorylase: J1M35_07735.
- dCTP <=> dUTP. dCTP + H2O <=> dUTP + Ammonia (R02325, EC 3.5.4.13). Catalysed by dCTP deaminase: J1M35_04300.
- dUDP <=> dUMP. ATP + dUMP <=> ADP + dUDP (R02098, EC 2.7.4.9). Catalysed by dTMP kinase: J1M35_09965.
- D-Lysine <=> 6-Amino-2-oxohexanoate. D-Lysine + 2-Oxo acid <=> 6-Amino-2-oxohexanoate + D-Amino acid (R02851, EC 2.6.1.21). Catalysed by D-alanine transaminase: J1M35_19730.
- L-Pipecolate <=> Delta1-Piperideine-2-carboxylate. L-Pipecolate + NAD+ <=> Delta1-Piperideine-2-carboxylate + NADH + H+ (R02201, EC 1.5.1.1). Catalysed by 1-piperideine-2-carboxylate/1-pyrroline-2-carboxylate reductase [NAD(P)H]: J1M35_04290.
- L-Serine <=> Dehydroalanine. L-Serine <=> Dehydroalanine + H2O (R00590, EC 4.3.1.17). Catalysed by L-serine dehydratase: J1M35_14500.
- L-Serine <=> 5,10-Methylenetetrahydromethanopterin. L-Serine + 5,6,7,8-Tetrahydromethanopterin <=> 5,10-Methylenetetrahydromethanopterin + Glycine + H2O (R09099, EC 2.1.2.1). Catalysed by glycine hydroxymethyltransferase: J1M35_12245.
- N-Acetyl-D-glucosamine <=> N-Acetyl-alpha-D-glucosamine 1-phosphate. N-Acetyl-D-glucosamine + ATP <=> N-Acetyl-alpha-D-glucosamine 1-phosphate + ADP (R08968, EC 2.7.1.162, 2.7.1.-). Catalysed by N-acetylmuramate 1-kinase: J1M35_00275.
- Chitobiose <=> N-Acetyl-D-glucosamine. Chitobiose + H2O <=> 2 N-Acetyl-D-glucosamine (R00022, EC 3.2.1.52). Catalysed by beta-N-acetylhexosaminidase: nagZ (J1M35_11900).
- Uroporphyrinogen I <=> Coproporphyrinogen I. Uroporphyrinogen I <=> Coproporphyrinogen I + 4 CO2 (R04972, EC 4.1.1.37). Catalysed by uroporphyrinogen decarboxylase: J1M35_03100.
- Heme <=> Heme O. Heme + H2O + trans,trans-Farnesyl diphosphate <=> Heme O + Diphosphate (R07411, EC 2.5.1.141). Catalysed by heme o synthase: J1M35_16230.
- Heme O <=> Heme A. Heme O + H2O + 2 Acceptor <=> Heme A + 2 Reduced acceptor (R07412, EC 1.17.99.9). Catalysed by heme a synthase: J1M35_16235.
- L-Proline <=> 1-Pyrroline-2-carboxylate. L-Proline + NAD+ <=> 1-Pyrroline-2-carboxylate + NADH + H+ (R01246, EC 1.5.1.1). Catalysed by 1-piperideine-2-carboxylate/1-pyrroline-2-carboxylate reductase [NAD(P)H]: J1M35_04290.
- L-Proline <=> 1-Pyrroline-2-carboxylate. L-Proline + NADP+ <=> 1-Pyrroline-2-carboxylate + NADPH + H+ (R01249, EC 1.5.1.1). Catalysed by 1-piperideine-2-carboxylate/1-pyrroline-2-carboxylate reductase [NAD(P)H]: J1M35_04290.
- L-Proline <=> Hydroxyproline. L-Proline + 2-Oxoglutarate + Oxygen <=> Hydroxyproline + Succinate + CO2 (R01252, EC 1.14.11.2). Catalysed by prolyl 4-hydroxylase: J1M35_06815.
- Hydroxyproline <=> L-1-Pyrroline-3-hydroxy-5-carboxylate. Hydroxyproline + NAD+ <=> L-1-Pyrroline-3-hydroxy-5-carboxylate + NADH + H+ (R03291, EC 1.5.1.2). Catalysed by pyrroline-5-carboxylate reductase: J1M35_02920.
- Hydroxyproline <=> L-1-Pyrroline-3-hydroxy-5-carboxylate. Hydroxyproline + NADP+ <=> L-1-Pyrroline-3-hydroxy-5-carboxylate + NADPH + H+ (R03293, EC 1.5.1.2). Catalysed by pyrroline-5-carboxylate reductase: J1M35_02920.
- UMP <=> UTP. UTP + H2O <=> UMP + Diphosphate (R00662, EC 3.6.1.-). Catalysed by nucleoside triphosphate pyrophosphatase: maf.
- UMP <=> Uridine. UMP + H2O <=> Uridine + Orthophosphate (R00963, EC 3.1.3.5). Catalysed by 5'-nucleotidase: J1M35_16460; 5'/3'-nucleotidase: surE; 5'-nucleotidase / UDP-sugar diphosphatase: J1M35_07575.
- UMP <=> Uracil. UMP + Diphosphate <=> Uracil + 5-Phospho-alpha-D-ribose 1-diphosphate (R00966, EC 2.4.2.9). Catalysed by uracil phosphoribosyltransferase: upp (J1M35_07255); pyrimidine operon attenuation protein / uracil phosphoribosyltransferase: pyrR (J1M35_04645).
- Riboflavin <=> FMN. FMN + H2O <=> Riboflavin + Orthophosphate (R00548, EC 3.1.3.102). Catalysed by FMN hydrolase / 5-amino-6-(5-phospho-D-ribitylamino)uracil phosphatase: J1M35_04935.
- Thiamin diphosphate <=> Thiamin monophosphate. Thiamin diphosphate + H2O <=> Thiamin monophosphate + Orthophosphate (R00615, EC 3.6.1.-). Catalysed by ribosome biogenesis GTPase / thiamine phosphate phosphatase: rsgA.
- Thiamin diphosphate <=> Thiamin triphosphate. Thiamin diphosphate + ADP <=> Thiamin triphosphate + AMP (R11319, EC 2.7.4.3). Catalysed by adenylate kinase: adk.
- Inositol 1-phosphate <=> myo-Inositol. Inositol 1-phosphate + H2O <=> myo-Inositol + Orthophosphate (R01185, EC 3.1.3.25). Catalysed by myo-inositol-1(or 4)-monophosphatase: J1M35_08770.
- 2-Polyprenyl-6-methoxy-1,4-benzoquinone <=> 2-Polyprenyl-3-methyl-6-methoxy-1,4-benzoquinone. 2-Polyprenyl-6-methoxy-1,4-benzoquinone + S-Adenosyl-L-methionine <=> 2-Polyprenyl-3-methyl-6-methoxy-1,4-benzoquinone + S-Adenosyl-L-homocysteine (R08774). Catalysed by demethylmenaquinone methyltransferase / 2-methoxy-6-polyprenyl-1,4-benzoquinol methylase: J1M35_13675, ubiE.
- 2-Polyprenyl-3-methyl-6-methoxy-1,4-benzoquinone <=> 2-Polyprenyl-3-methyl-5-hydroxy-6-methoxy-1,4-benzoquinone. 2-Polyprenyl-3-methyl-6-methoxy-1,4-benzoquinone + Reduced acceptor + Oxygen <=> 2-Polyprenyl-3-methyl-5-hydroxy-6-methoxy-1,4-benzoquinone + Acceptor + H2O (R08775, EC 1.14.13.-). Catalysed by 3-demethoxyubiquinol 3-hydroxylase: coq7.
- Links Ubiquinol and Ubiquinone. 2 Ubiquinol + Oxygen + 4 H+ <=> 2 Ubiquinone + 2 H2O + 4 H+ (R11325, EC 7.1.1.7). Catalysed by cytochrome bd ubiquinol oxidase subunit I: J1M35_16710; cytochrome bd ubiquinol oxidase subunit II: cydB (J1M35_16705).
- meso-2,6-Diaminoheptanedioate <=> UDP-N-acetylmuramoyl-L-alanyl-gamma-D-glutamyl-meso-2,6-diaminopimelate. ATP + UDP-N-acetylmuramoyl-L-alanyl-D-glutamate + meso-2,6-Diaminoheptanedioate <=> ADP + Orthophosphate + UDP-N-acetylmuramoyl-L-alanyl-gamma-D-glutamyl-meso-2,6-diaminopimelate (R02788, EC 6.3.2.13). Catalysed by UDP-N-acetylmuramoyl-L-alanyl-D-glutamate--2,6-diaminopimelate ligase: J1M35_17790.
- UDP-N-acetylmuramoyl-L-alanyl-gamma-D-glutamyl-meso-2,6-diaminopimelate <=> UDP-N-acetylmuramoyl-L-alanyl-D-glutamyl-6-carboxy-L-lysyl-D-alanyl-D-alanine. ATP + UDP-N-acetylmuramoyl-L-alanyl-gamma-D-glutamyl-meso-2,6-diaminopimelate + D-Alanyl-D-alanine <=> ADP + Orthophosphate + UDP-N-acetylmuramoyl-L-alanyl-D-glutamyl-6-carboxy-L-lysyl-D-alanyl-D-alanine (R04617, EC 6.3.2.10). Catalysed by UDP-N-acetylmuramoyl-tripeptide--D-alanyl-D-alanine ligase: murF (J1M35_17785).
- UDP-N-acetylmuramoyl-L-alanyl-D-glutamyl-6-carboxy-L-lysyl-D-alanyl-D-alanine <=> Undecaprenyl-diphospho-N-acetylmuramoyl-L-alanyl-D-glutamyl-meso-2,6-diaminopimeloyl-D-alanyl-D-alanine. UDP-N-acetylmuramoyl-L-alanyl-D-glutamyl-6-carboxy-L-lysyl-D-alanyl-D-alanine + di-trans,poly-cis-Undecaprenyl phosphate <=> UMP + Undecaprenyl-diphospho-N-acetylmuramoyl-L-alanyl-D-glutamyl-meso-2,6-diaminopimeloyl-D-alanyl-D-alanine (R05630, EC 2.7.8.13). Catalysed by phospho-N-acetylmuramoyl-pentapeptide-transferase: J1M35_17780.
- Undecaprenyl-diphospho-N-acetylmuramoyl-L-alanyl-D-glutamyl-meso-2,6-diaminopimeloyl-D-alanyl-D-alanine <=> Undecaprenyl-diphospho-N-acetylmuramoyl-(N-acetylglucosamine)-L-alanyl-D-glutamyl-meso-2,6-diaminopimeloyl-D-alanyl-D-alanine. Undecaprenyl-diphospho-N-acetylmuramoyl-L-alanyl-D-glutamyl-meso-2,6-diaminopimeloyl-D-alanyl-D-alanine + UDP-N-acetyl-alpha-D-glucosamine <=> Undecaprenyl-diphospho-N-acetylmuramoyl-(N-acetylglucosamine)-L-alanyl-D-glutamyl-meso-2,6-diaminopimeloyl-D-alanyl-D-alanine + UDP (R05032, EC 2.4.1.227). Catalysed by UDP-N-acetylglucosamine--N-acetylmuramyl-(pentapeptide) pyrophosphoryl-undecaprenol N-acetylglucosamine transferase: murG (J1M35_17765).
- D-Glucuronolactone <=> D-Glucarate. D-Glucuronolactone + NAD+ + 2 H2O <=> D-Glucarate + NADH + H+ (R02957, EC 1.2.1.3). Catalysed by aldehyde dehydrogenase (NAD+): J1M35_13685.
- 2,5-Dioxopentanoate <=> 2-Oxoglutarate. 2,5-Dioxopentanoate + NAD+ + H2O <=> 2-Oxoglutarate + NADH + H+ (R11768, EC 1.2.1.-). Catalysed by alpha-ketoglutaric semialdehyde dehydrogenase: J1M35_03650.
- O-Succinyl-L-homoserine <=> L-Homocysteine. O-Succinyl-L-homoserine + Hydrogen sulfide <=> L-Homocysteine + Succinate (R01288, EC 2.5.1.-). Catalysed by O-succinylhomoserine sulfhydrylase: J1M35_16050.
- Indolepyruvate <=> Indole-3-acetaldehyde. Indolepyruvate <=> Indole-3-acetaldehyde + CO2 (R01974, EC 4.1.1.74). Catalysed by indolepyruvate decarboxylase: ipdC (J1M35_15580).
- Indole-3-acetaldehyde <=> Indole-3-acetate. Indole-3-acetaldehyde + NAD+ + H2O <=> Indole-3-acetate + NADH + H+ (R02678, EC 1.2.1.3). Catalysed by aldehyde dehydrogenase (NAD+): J1M35_13685.
- Benzoyl-CoA <=> Benzoate. ATP + Benzoate + CoA <=> AMP + Diphosphate + Benzoyl-CoA (R01422, EC 6.2.1.25). Catalysed by benzoate-CoA ligase: J1M35_05270.
- 4-Hydroxybenzoyl-CoA <=> 4-Hydroxybenzoate. 4-Hydroxybenzoyl-CoA + H2O <=> 4-Hydroxybenzoate + CoA (R01301, EC 3.1.2.23). Catalysed by 4-hydroxybenzoyl-CoA thioesterase: J1M35_11655.
- Phenylacetyl-CoA <=> Phenylacetic acid. Phenylacetyl-CoA + H2O <=> Phenylacetic acid + CoA (R09840, EC 3.1.2.-). Catalysed by acyl-CoA thioesterase: paaI (J1M35_04405).
- L-Formylkynurenine <=> Formylanthranilate. L-Formylkynurenine + H2O <=> Formylanthranilate + L-Alanine (R03936, EC 3.7.1.3). Catalysed by kynureninase: kynU.
- Formylanthranilate <=> Anthranilate. Formylanthranilate + H2O <=> Formate + Anthranilate (R00988, EC 3.5.1.9). Catalysed by arylformamidase: J1M35_07550; arylformamidase: kynB.
- Anthranilate <=> L-Kynurenine. L-Kynurenine + H2O <=> Anthranilate + L-Alanine (R00987, EC 3.7.1.3). Catalysed by kynureninase: kynU.
- 3-Hydroxyanthranilate <=> Cinnavalininate. 2 3-Hydroxyanthranilate + 4 Oxygen <=> Cinnavalininate + 2 Superoxide + 2 Hydrogen peroxide + 2 H+ (R02670, EC 1.11.1.6). Catalysed by catalase: J1M35_19555.
- Nicotinate D-ribonucleotide <=> Nicotinate. Nicotinate D-ribonucleotide + Diphosphate + ADP + Orthophosphate <=> Nicotinate + 5-Phospho-alpha-D-ribose 1-diphosphate + ATP + H2O + H+ (R01724, EC 6.3.4.21). Catalysed by nicotinate phosphoribosyltransferase: pncB (J1M35_09290).
- Nicotinate <=> Nicotinamide. Nicotinamide + H2O <=> Nicotinate + Ammonia (R01268, EC 3.5.1.19). Catalysed by nicotinamidase/pyrazinamidase: pncA (J1M35_08490).
- Nicotinate D-ribonucleotide <=> Nicotinate D-ribonucleoside. Nicotinate D-ribonucleotide + H2O <=> Nicotinate D-ribonucleoside + Orthophosphate (R03346, EC 3.1.3.5). Catalysed by 5'-nucleotidase: J1M35_16460; 5'/3'-nucleotidase: surE; 5'-nucleotidase / UDP-sugar diphosphatase: J1M35_07575.
- NAD+ <=> NADP+. ATP + NAD+ <=> ADP + NADP+ (R00104, EC 2.7.1.23). Catalysed by NAD+ kinase: J1M35_07110.
- NAD+ <=> Nicotinamide. NAD+ + Histone N6-acetyl-L-lysine + H2O <=> Nicotinamide + Histone-L-lysine + O-Acetyl-ADP-ribose + H+ (R10633, EC 2.3.1.286). Catalysed by NAD-dependent protein deacetylase/lipoamidase: J1M35_15510.
- NAD+ <=> Nicotinamide. NAD+ + Protein N6-acetyl-L-lysine + H2O <=> Nicotinamide + Protein lysine + O-Acetyl-ADP-ribose + H+ (R10634, EC 2.3.1.286). Catalysed by NAD-dependent protein deacetylase/lipoamidase: J1M35_15510.
- NAD+ <=> NADP+. NADPH + NAD+ + H+ <=> NADP+ + NADH + H+ (R13176, EC 7.1.1.1). Catalysed by proton-translocating NAD(P)+ transhydrogenase subunit alpha: J1M35_02440, J1M35_02450; proton-translocating NAD(P)+ transhydrogenase subunit beta: J1M35_02455.
- dGDP <=> dGTP. dGTP + Pyruvate <=> dGDP + Phosphoenolpyruvate (R01858, EC 2.7.1.40). Catalysed by pyruvate kinase: pyk.
- dGDP <=> dGMP. ATP + dGMP <=> ADP + dGDP (R02090, EC 2.7.4.8). Catalysed by guanylate kinase: gmk.
- L-Alanine <=> D-Alanine (R00401, EC 5.1.1.1). Catalysed by alanine racemase: alr (J1M35_02290).
- 2,3-Dihydroxytoluene <=> 2-Hydroxy-6-keto-2,4-heptadienoate. 2,3-Dihydroxytoluene + Oxygen <=> 2-Hydroxy-6-keto-2,4-heptadienoate (R04089, EC 1.13.11.2). Catalysed by catechol 2,3-dioxygenase: J1M35_00070.
- Formate <=> CO2. Formate + NAD+ <=> H+ + CO2 + NADH (R00519, EC 1.17.1.9). Catalysed by formate dehydrogenase major subunit: fdhF (J1M35_05345), fdnG (J1M35_05810); formate dehydrogenase iron-sulfur subunit: fdxH (J1M35_05805); formate dehydrogenase subunit gamma: J1M35_05800; formate dehydrogenase beta subunit: J1M35_05340.
- 4-Guanidinobutanoate <=> 4-Aminobutanoate. 4-Guanidinobutanoate + H2O <=> 4-Aminobutanoate + Urea (R01990, EC 3.5.3.7). Catalysed by guanidinobutyrase: speB (J1M35_01680).
- D-Arginine <=> 5-Guanidino-2-oxopentanoate. D-Arginine + 2-Oxo acid <=> 5-Guanidino-2-oxopentanoate + D-Amino acid (R02924, EC 2.6.1.21). Catalysed by D-alanine transaminase: J1M35_19730.
- Indole <=> L-Tryptophan. L-Serine + Indole <=> L-Tryptophan + H2O (R00674, EC 4.2.1.20). Catalysed by tryptophan synthase alpha chain: trpA; tryptophan synthase beta chain: trpB; tryptophan synthase beta chain: J1M35_16590.
- Pyridoxal phosphate <=> Pyridoxamine phosphate. Pyridoxamine phosphate + H2O + Oxygen <=> Pyridoxal phosphate + Ammonia + Hydrogen peroxide (R00277, EC 1.4.3.5). Catalysed by pyridoxamine 5'-phosphate oxidase: pdxH.
- D-Gluconic acid <=> 6-Phospho-D-gluconate. ATP + D-Gluconic acid <=> ADP + 6-Phospho-D-gluconate (R01737, EC 2.7.1.12). Catalysed by gluconokinase: J1M35_16635.
- O-Phospho-L-serine <=> L-Cysteine. O-Phospho-L-serine + Hydrogen sulfide <=> L-Cysteine + Orthophosphate (R07274, EC 2.5.1.47). Catalysed by cysteine synthase: cysK.
- Thymine <=> Thymidine. Thymidine + Orthophosphate <=> Thymine + 2-Deoxy-D-ribose 1-phosphate (R01570, EC 2.4.2.2). Catalysed by purine/pyrimidine-nucleoside phosphorylase: J1M35_07735.
- dTTP <=> dTMP. dTTP + H2O <=> dTMP + Diphosphate (R11323, EC 3.6.1.-). Catalysed by nucleoside triphosphate pyrophosphatase: maf.
- Thymidine <=> dTMP. dTMP + H2O <=> Thymidine + Orthophosphate (R01569, EC 3.1.3.5). Catalysed by 5'-nucleotidase: J1M35_16460; 5'/3'-nucleotidase: surE; 5'-nucleotidase / UDP-sugar diphosphatase: J1M35_07575.
- Toluene <=> o-Cresol. Toluene + Oxygen + NADH + H+ <=> o-Cresol + NAD+ + H2O (R03560, EC 1.14.13.243). Catalysed by phenol/toluene 2-monooxygenase (NADH) P3/A3: J1M35_00090; phenol/toluene 2-monooxygenase (NADH) P1/A1: J1M35_00100; phenol/toluene 2-monooxygenase (NADH) P2/A2: J1M35_00095; phenol/toluene 2-monooxygenase (NADH) P4/A4: J1M35_00085; phenol/toluene 2-monooxygenase (NADH) P5/A5: J1M35_00080; phenol/toluene 2-monooxygenase (NADH) P0/A0: J1M35_00105.
- o-Cresol <=> 2,3-Dihydroxytoluene. o-Cresol + Oxygen + NADH + H+ <=> 2,3-Dihydroxytoluene + NAD+ + H2O (R03608, EC 1.14.13.243). Catalysed by phenol/toluene 2-monooxygenase (NADH) P3/A3: J1M35_00090; phenol/toluene 2-monooxygenase (NADH) P1/A1: J1M35_00100; phenol/toluene 2-monooxygenase (NADH) P2/A2: J1M35_00095; phenol/toluene 2-monooxygenase (NADH) P4/A4: J1M35_00085; phenol/toluene 2-monooxygenase (NADH) P5/A5: J1M35_00080; phenol/toluene 2-monooxygenase (NADH) P0/A0: J1M35_00105.
- 7,8-Diaminononanoate <=> 8-Amino-7-(carboxyamino)nonanoate. 7,8-Diaminononanoate + CO2 <=> 8-Amino-7-(carboxyamino)nonanoate (R12933, EC 6.3.3.3). Catalysed by dethiobiotin synthetase: bioD.
- Pimeloyl-CoA <=> 6-Carboxyhex-2-enoyl-CoA. Pimeloyl-CoA + NAD+ <=> 6-Carboxyhex-2-enoyl-CoA + NADH + H+ (R05311, EC 1.3.1.62). Catalysed by pimeloyl-CoA dehydrogenase large subunit: J1M35_06160; pimeloyl-CoA dehydrogenase small subunit: J1M35_06155.
- 3-Hydroxypimeloyl-CoA <=> 3-Oxopimeloyl-CoA. 3-Hydroxypimeloyl-CoA + NAD+ <=> 3-Oxopimeloyl-CoA + NADH + H+ (R05305, EC 1.1.1.35). Catalysed by 3-hydroxyacyl-CoA dehydrogenase / enoyl-CoA hydratase / 3-hydroxybutyryl-CoA epimerase: J1M35_18975; 3-hydroxyacyl-CoA dehydrogenase: J1M35_09760, J1M35_18650.
- 3-Oxopimeloyl-CoA <=> Glutaryl-CoA. 3-Oxopimeloyl-CoA + CoA <=> Glutaryl-CoA + Acetyl-CoA (R05586, EC 2.3.1.16). Catalysed by acetyl-CoA acyltransferase: J1M35_09765, J1M35_18645.
- Biotin <=> Biotinyl-5'-AMP. ATP + Biotin <=> Diphosphate + Biotinyl-5'-AMP (R01074, EC 6.3.4.15). Catalysed by BirA family transcriptional regulator, biotin operon repressor / biotin---[acetyl-CoA-carboxylase] ligase: J1M35_01150.
- Biotinyl-5'-AMP <=> Holo-[carboxylase]. Biotinyl-5'-AMP + Apo-[carboxylase] <=> AMP + Holo-[carboxylase] (R05145, EC 6.3.4.15). Catalysed by BirA family transcriptional regulator, biotin operon repressor / biotin---[acetyl-CoA-carboxylase] ligase: J1M35_01150.
- (S)-Allantoin <=> (R)(-)-Allantoin (R03925, EC 5.1.99.3). Catalysed by allantoin racemase: J1M35_01970.
- HCO3- <=> CO2. HCO3- + H+ <=> CO2 + H2O (R10092, EC 4.2.1.1). Catalysed by carbonic anhydrase: can (J1M35_20315); carbonic anhydrase: J1M35_02435; carbonic anhydrase: J1M35_08875.
- 4a-Hydroxytetrahydrobiopterin <=> Dihydrobiopterin. 4a-Hydroxytetrahydrobiopterin <=> Dihydrobiopterin + H2O (R04734, EC 4.2.1.96). Catalysed by 4a-hydroxytetrahydrobiopterin dehydratase: J1M35_08555.
- Tetrahydrobiopterin <=> 7,8-Dihydrobiopterin. Tetrahydrobiopterin + NADP+ <=> 7,8-Dihydrobiopterin + NADPH + H+ (R11765, EC 1.5.1.3). Catalysed by dihydrofolate reductase: J1M35_08660.
- L-Ornithine <=> L-Proline. L-Ornithine <=> L-Proline + Ammonia (R00671, EC 4.3.1.12). Catalysed by ornithine cyclodeaminase: J1M35_08330.
- O-Acetyl-L-serine <=> S-Sulfo-L-cysteine. O-Acetyl-L-serine + Thiosulfate <=> S-Sulfo-L-cysteine + Acetate (R03132, EC 2.5.1.144). Catalysed by S-sulfo-L-cysteine synthase (O-acetyl-L-serine-dependent): cysM (J1M35_14315).
- Sphinganine <=> Dihydroceramide. Dihydroceramide + H2O <=> Fatty acid + Sphinganine (R06518, EC 3.5.1.23). Catalysed by neutral ceramidase: J1M35_05225.
- Phytosphingosine <=> Phytoceramide. Phytoceramide + H2O <=> Fatty acid + Phytosphingosine (R06528, EC 3.5.1.23). Catalysed by neutral ceramidase: J1M35_05225.
- Reduced FMN <=> Dimethylbenzimidazole. Reduced FMN + Oxygen <=> Dimethylbenzimidazole + D-Erythrose 4-phosphate + H2O (R09083, EC 1.13.11.79). Catalysed by 5,6-dimethylbenzimidazole synthase: bluB (J1M35_08180).
- S-(Hydroxymethyl)glutathione <=> S-Formylglutathione. S-(Hydroxymethyl)glutathione + NAD+ <=> S-Formylglutathione + NADH + H+ (R06983, EC 1.1.1.284). Catalysed by S-(hydroxymethyl)glutathione dehydrogenase / alcohol dehydrogenase: J1M35_00575.
- S-Formylglutathione <=> Formate. S-Formylglutathione + H2O <=> Formate + Glutathione (R00527, EC 3.1.2.12). Catalysed by S-formylglutathione hydrolase: fghA (J1M35_00570).
- Trimethylamine <=> Trimethylamine N-oxide. Trimethylamine + 2 Ferricytochrome c + H2O <=> Trimethylamine N-oxide + 2 Ferrocytochrome c + 2 H+ (R02560, EC 1.7.2.3). Catalysed by trimethylamine-N-oxide reductase (cytochrome c): J1M35_06025.
- Molybdoenzyme molybdenum cofactor <=> Guanylyl molybdenum cofactor. Molybdoenzyme molybdenum cofactor + GTP <=> Guanylyl molybdenum cofactor + Diphosphate (R11581, EC 2.7.7.77). Catalysed by molybdenum cofactor guanylyltransferase: mobA (J1M35_13765).
